Folate biosynthesis in Escherichia coli
Subsystem of Escherichia_coli_str__K-12_substr__MG1655_SEED_model (cdanielmachado/carveme_paper), a genome-scale metabolic model of Escherichia coli. It holds 15 reactions and 12 genes.
The model file names no subsystems; reactions are grouped by the subsystem or pathway that their identifiers have in BiGG, VMH, KEGG or MetaCyc, so a group may be only a fragment of its pathway.

1. 5 6 7 8 tetrahydrobiopterin NAD plus oxidoreductase, EC 1.5.1.34, 1.6.99.7
   NADH + H+ + Dihydrobiopterin <=> NAD + Tetrahydrobiopterin  (cytosol_0)
   Genes: nfsB

2. 5 6 7 8 tetrahydrobiopterin NADP plus oxidoreductase, EC 1.5.1.34
   NADPH + H+ + Dihydrobiopterin <=> NADP + Tetrahydrobiopterin  (cytosol_0)
   Genes: nfsB

3. chorismate:L-glutamine aminotransferase, EC 2.6.1.85
   L-Glutamine + Chorismate <=> L-Glutamate + ADC  (cytosol_0)
   Genes: pabA or trpD or pabB

4. 7,8-dihydropteroate:L-glutamate ligase (ADP-forming), EC 6.3.2.12, 6.3.2.17
   ATP + L-Glutamate + Dihydropteroate => ADP + Phosphate + H+ + Dihydrofolate  (cytosol_0)
   Genes: folC and folC

5. Tetrahydrofolate:L-glutamate gamma-ligase (ADP-forming), EC 6.3.2.17
   ATP + L-Glutamate + Tetrahydrofolate => ADP + Phosphate + H+ + THF-L-glutamate  (cytosol_0)
   Genes: folC and folC

6. 4-amino-4-deoxychorismate pyruvate-lyase, EC 4.1.3.38
   ADC => Pyruvate + H+ + ABEE  (cytosol_0)
   Genes: pabC

7. 2 amino 4 hydroxy 6 hydroxymethyl 7 8 dihydropteridine diphosphate 4 aminobenzoate 2 amino 4 hydroxydihydropteridine 6 methenyltransferase, EC 2.5.1.15
   ABEE + 2-Amino-4-hydroxy-6-hydroxymethyl-7-8-dihydropteridinediphosphate => PPi + H+ + Dihydropteroate  (cytosol_0)
   Genes: folP

8. 2 amino 4 hydroxy 6 hydroxymethyl 7 8 dihydropteridine 4 aminobenzoate 2 amino 4 hydroxydihydropteridine 6 methenyltransferase, EC 2.5.1.15
   ABEE + 6-hydroxymethyl dihydropterin <=> H2O + Dihydropteroate  (cytosol_0)
   Genes: folP

9. GTP 8 9 hydrolase, EC 3.5.4.16
   H2O + GTP => Formamidopyrimidine nucleoside triphosphate  (cytosol_0)
   Genes: folE or adeD

10. formamidopyrimidine nucleoside triphosphate amidohydrolase, EC 3.5.4.16
   H2O + Formamidopyrimidine nucleoside triphosphate <=> Formate + H+ + 2,5-Diaminopyrimidine nucleoside triphosphate  (cytosol_0)
   Genes: folE or adeD

11. 2 5 Diaminopyrimidine nucleoside triphosphate mutase, EC 3.5.4.16
   2,5-Diaminopyrimidine nucleoside triphosphate <=> 2,5-Diamino-6-(5'-triphosphoryl-3',4'-trihydroxy-2'-oxopentyl)- amino-4-oxopyrimidine  (cytosol_0)
   Genes: folE or adeD

12. 2 Amino 4 hydroxy 6 erythro 1 2 3 trihydroxypropyl dihydropteridine triphosphate hydrolase, EC 3.5.4.16
   2,5-Diamino-6-(5'-triphosphoryl-3',4'-trihydroxy-2'-oxopentyl)- amino-4-oxopyrimidine => H2O + 7,8-Dihydroneopterin 3'-triphosphate  (cytosol_0)
   Genes: folE or adeD

13. 2 Amino 4 hydroxy 6 erythro 1 2 3 trihydroxypropyl dihydropteridine triphosphate phosphohydrolase alkaline optimum, EC 3.1.3.1
   3 H2O + 7,8-Dihydroneopterin 3'-triphosphate => 3 Phosphate + 3 H+ + Dihydroneopterin  (cytosol_0)
   Genes: phoA

14. 2 amino 4 hydroxy 6 D erythro 1 2 3 trihydroxypropyl 7 8 dihydropteridine glycolaldehyde lyase, EC 4.1.2.25
   Dihydroneopterin <=> Glycolaldehyde + 6-hydroxymethyl dihydropterin  (cytosol_0)
   Genes: folB

15. ATP 2 amino 4 hydroxy 6 hydroxymethyl 7 8 dihydropteridine 6 pyrophosphotransferase, EC 2.7.6.3
   ATP + 6-hydroxymethyl dihydropterin <=> AMP + H+ + 2-Amino-4-hydroxy-6-hydroxymethyl-7-8-dihydropteridinediphosphate  (cytosol_0)
   Genes: folK